Urea cycle in Parabacteroides sp D25
Subsystem of AGORA2 Parabacteroides sp D25, a genome-scale metabolic model of Parabacteroides sp D25, version 2.01. It holds 5 reactions and 5 genes.
Reactions are grouped by the subsystem they have in other AGORA2 strains.

- N(2)-acetyl-L-ornithine + H2O ⇌ Acetate + Ornithine in the cytoplasm. Acetylornithine deacetylase, reversible (EC 3.5.1.14, 3.5.1.16), encoded by HMPREF0999_RS05735.
- Carbamoyl phosphate + Ornithine ⇌ L-citrulline + H+ + phosphate in the cytoplasm. ornithine carbamoyltransferase (EC 2.1.3.3), no gene assigned.
- 2-acetamido-5-oxopentanoate + NADP+ + phosphate ⇌ N-acetyl-L-gamma-glutamyl phosphate(3-) + H+ + NADPH in the cytoplasm. N-acetyl-g-glutamyl-phosphate reductase (EC 1.2.1.38), encoded by HMPREF0999_RS20485.
- L-arginine + H2O → Ornithine + Urea in the cytoplasm. Arginase (EC 3.5.3.1), encoded by HMPREF0999_RS00155 or HMPREF0999_RS16470 or HMPREF0999_RS21320.
- L-Glutamate 5-semialdehyde → 1-Pyrroline-5-carboxylate + H2O + H+ in the cytoplasm. L-Glutamate 5-Semialdehyde Dehydratase (Spontaneous), no gene assigned.